Methionine and cysteine metabolism in Listeria monocytogenes serotype 7
Subsystem of Listeria_monocytogenes_serotype_7_SLCC_2482 (opencobra/cobratoolbox), a genome-scale metabolic model of Listeria monocytogenes serotype 7. It holds 19 reactions and 15 genes.

1. Methyltransferase (5MTHCYST)
   proton + S-Adenosyl-L-homocysteine + 5 Methyltetrahydropteroyltri L glutamate <=> S-Adenosyl-L-methionine + Tetrahydropteroyltri L glutamate  (cytosol)
   Genes: 863767.5.peg.1748

2. S-adenosylhomocysteine nucleosidase reversible (AHCYSNS_r), EC 3.2.2.9
   Water + S-Adenosyl-L-homocysteine <=> Adenine + S-Ribosyl-L-homocysteine  (cytosol)
   Genes: 863767.5.peg.1554 and 863767.5.peg.1554

3. S-ribosylhomocysteine cleavage enzyme (RHCCE), EC 4.4.1.21
   S-Ribosyl-L-homocysteine => L-homocysteine + 4,5-dihydroxy-2,3-pentanedione  (cytosol)
   Genes: 863767.5.peg.1344

4. O-Acetyl-L-homoserine acetate-lyase (AHSERL3)
   O-Acetyl-L-homoserine + Reduced thioredoxin + thiosulfate(2-) <=> proton + acetate + L-homocysteine + Oxidized thioredoxin + Sulfite  (cytosol)
   Genes: 863767.5.peg.1747 or 863767.5.peg.602

5. cysteine synthase (Thiosulfate) (CYSS3r)
   Reduced thioredoxin + thiosulfate(2-) + O-Acetyl-L-serine <=> proton + acetate + Oxidized thioredoxin + Sulfite + L-cysteine  (cytosol)
   Genes: 863767.5.peg.225

6. Cysteine Desulfhydrase (CYSDS), EC 4.4.1.1, 4.4.1.28, 4.4.1.8
   Water + L-cysteine => pyruvate + Ammonium + Hydrogen sulfide  (cytosol)
   Genes: 863767.5.peg.1746

7. O-acetylhomoserine (thiol)-lyase (AHSERL2), EC 2.5.1.49
   O-Acetyl-L-homoserine + Hydrogen sulfide => proton + acetate + L-homocysteine  (cytosol)
   Genes: 863767.5.peg.1747 or 863767.5.peg.602

8. 5 methyltetrahydropteroyltriglutamate homocysteine S methyltransferase (MTHPTGHM)
   5 Methyltetrahydropteroyltri L glutamate + L-homocysteine => Tetrahydropteroyltri L glutamate + L-methionine  (cytosol)
   Genes: 863767.5.peg.1748 or 863767.5.peg.891

9. methionine adenosyltransferase (METAT), EC 2.5.1.6
   Water + ATP + L-methionine => hydrogenphosphate + S-Adenosyl-L-methionine + Diphosphate  (cytosol)
   Genes: 863767.5.peg.1730

10. cysteine synthase (CYSS), EC 2.5.1.47, 2.5.1.65
   Hydrogen sulfide + O-Acetyl-L-serine => proton + acetate + L-cysteine  (cytosol)
   Genes: 863767.5.peg.225

11. O-Acetyl-L-homoserine succinate-lyase (adding cysteine) (METB1), EC 2.5.1.48
   O-Acetyl-L-homoserine + L-cysteine => proton + acetate + L-cystathionine  (cytosol)
   Genes: 863767.5.peg.1747

12. cystathionine b-lyase (CYSTL), EC 4.4.1.8
   Water + L-cystathionine => pyruvate + Ammonium + L-homocysteine  (cytosol)
   Genes: 863767.5.peg.1746

13. O-succinylhomoserine lyase reversible (SHSL1r)
   L-cysteine + O-Succinyl-L-homoserine <=> proton + Succinate + L-cystathionine  (cytosol)
   Genes: 863767.5.peg.1747

14. O-succinylhomoserine lyase (elimination), reversible (SHSL4r), EC 2.5.1.48, 4.2.99.9, 4.3.1
   Water + O-Succinyl-L-homoserine <=> proton + 2-Oxobutanoate + Ammonium + Succinate  (cytosol)
   Genes: 863767.5.peg.1747

15. O-succinylhomoserine lyase (H2S), irreversible (SHSL2), EC 2.5.1.-, 2.5.1.48
   Hydrogen sulfide + O-Succinyl-L-homoserine => proton + L-homocysteine + Succinate  (cytosol)
   Genes: 863767.5.peg.1747

16. homoserine O-trans-acetylase (HSERTA), EC 2.3.1.31
   Acetyl-CoA + L-homoserine <=> Coenzyme A + O-Acetyl-L-homoserine  (cytosol)
   Genes: 863767.5.peg.601

17. Serine acetyltransferase (EC 2.3.1.30) (SERATi)
   Acetyl-CoA + L-serine => Coenzyme A + O-Acetyl-L-serine  (cytosol)
   Genes: 863767.5.peg.1065 or 863767.5.peg.240

18. 2-keto-4-methylthiobutyrate transamination (UNK3), EC 2.6.1.5, 2.6.1.57
   L-glutamate(1-) + 2-keto-4-methylthiobutyrate => 2-Oxoglutarate + L-methionine  (cytosol)
   Genes: 863767.5.peg.293

19. L-serine ammonia-lyase Glycine, serine and threonine metabolism EC:4.3.1.17 (r0060)
   L-serine => pyruvate + Ammonium  (cytosol)
   Genes: 863767.5.peg.1878 and 863767.5.peg.1879